One subsystem of Lactobacillus brevis strain 47f (Tjmoutinho/Lactobacillus), a genome-scale metabolic model of Levilactobacillus brevis: 4 reactions and 8 genes.
The model file names no subsystems; reactions are grouped by the subsystem or pathway that their identifiers have in BiGG, VMH, KEGG or MetaCyc, so a group may be only a fragment of its pathway.

- NAD + Glycerol <-> NADH + H+ + Glycerone in the cytosol. glycerol:NAD+ 2-oxidoreductase (EC 1.1.1.6), encoded by 1580__SBML_DOT:SBML_DOT__peg_._836 or 1580__SBML_DOT:SBML_DOT__peg_._836.
- ATP + Glycerol <-> ADP + H+ + Glycerol-3-phosphate in the cytosol. ATP:glycerol 3-phosphotransferase (EC 2.7.1.30), encoded by 1580__SBML_DOT:SBML_DOT__peg_._1527 or 1580__SBML_DOT:SBML_DOT__peg_._486.
- NAD + Glycerol <-> NADH + H+ + D-Glyceraldehyde in the cytosol. Glycerol:NAD+ oxidoreductase (EC 1.1.1.-, 1.1.1.1, 1.1.1.21), encoded by 1580__SBML_DOT:SBML_DOT__peg_._1497 or 1580__SBML_DOT:SBML_DOT__peg_._326 or 1580__SBML_DOT:SBML_DOT__peg_._468 or 1580__SBML_DOT:SBML_DOT__peg_._605.
- NAD + 1,3-Propanediol <-> NADH + H+ + 3-Hydroxypropanal in the cytosol. propane-1,3-diol:NAD+ 1-oxidoreductase (EC 1.1.1.202), encoded by 1580__SBML_DOT:SBML_DOT__peg_._865 or 1580__SBML_DOT:SBML_DOT__peg_._865.

Subsystem: Glycerolipid metabolism